Na/Exchange in Faecalibacterium prausnitzii
Subsystem of Faecalibacterium prausnitzii A2-165 (SysBioChalmers/GEM2CB_model), a genome-scale metabolic model of Faecalibacterium prausnitzii. It holds 1 reaction.

Boundary reactions, extraorganism, both ways: Sodium_Na.